AGORA2 Anaerococcus lactolyticus S7 1 13: Glutamate metabolism
Organism: Anaerococcus lactolyticus S7 1 13
5 reactions and 6 genes.

reaction | equation | compartment | EC | gene rule | PMID
glutamate racemase | D-Glutamate <-> L-glutamate | cytosol | 5.1.1.3 | HMPREF1630_RS07485 | -
Glutamine Synthetase | ATP + L-glutamate + Ammonium -> ADP + L-glutamine + H+ + phosphate | cytosol | 6.3.1.2 | HMPREF1630_RS02720 | -
glutaminase | L-glutamine + H2O -> L-glutamate + Ammonium | cytosol | 1.4.1.13, 1.4.7.1, 3.5.1.2, 3.5.1.38, 4.3.3.6, 6.3.4.2, 6.3.5.2, 6.3.5.4, 6.3.5.5 | HMPREF1630_RS05380 or HMPREF1630_RS07535 | -
glutamate dehydrogenase (NAD) | L-glutamate + H2O + NAD+ -> 2-Oxoglutarate + H+ + NADH + Ammonium | cytosol | 1.4.1.4 | HMPREF1630_RS03710 | -
L-Glutamate:NADP+ oxidoreductase (transaminating) | 2 L-glutamate + NADP+ <-> 2-Oxoglutarate + L-glutamine + H+ + NADPH | cytosol | 1.4.1.13 | unknown gene and HMPREF1630_RS02195 | -